AGORA2 Enterococcus faecalis T19: Tyrosine metabolism
Organism: Enterococcus faecalis T19
5 reactions and 6 genes.

1. 3-Hydroxy-L-Tyrosine Carboxy-Lyase, EC 4.1.1.28
   L-dopa + H+ => CO2 + Dopamine  (cytosol)
   Genes: 1169300.3.587.peg

2. prephenate dehydrogenase, EC 1.3.1.12
   NAD+ + Prephenate => 3-(4-hydroxyphenyl)pyruvate + CO2 + NADH  (cytosol)
   Genes: 1169300.3.1439_15.peg

3. Tyrosine Transaminase, EC 2.6.1.1, 2.6.1.5, 2.6.1.57, 2.6.1.9
   2-Oxoglutarate + L-tyrosine <=> 3-(4-hydroxyphenyl)pyruvate + L-glutamate  (cytosol)
   Genes: 1169300.3.150_21.peg or 1169300.3.2080_21.peg or 1169300.3.852_21.peg

4. PrephenateNADP+ oxidoreductase(decarboxylating), EC 1.3.1.13
   NADP+ + Prephenate => 3-(4-hydroxyphenyl)pyruvate + CO2 + NADPH  (cytosol)
   Genes: WO7_RS10945

5. L-Tyrosine Carboxy-Lyase, EC 4.1.1.25, 4.1.1.28
   H+ + L-tyrosine => CO2 + Tyramine  (cytosol)
   Genes: 1169300.3.587.peg